Cardiolipin Biosynthesis CL(a-13:0/i-16:0/i-17:0/a-13:0)[rac] (PW601212)

Organism: Bos taurus
Category: Metabolic
Propagated by homology from PW455967

Reactions among these elements
1. Dihydroxyacetone phosphate + NADH => Glycerol 3-phosphate + NAD; catalysed by Glycerol-3-phosphate dehydrogenase [NAD(+)], cytoplasmic (GPD1)
2. Anteisotridecanoyl-CoA + Glycerol 3-phosphate => Coenzyme A + LysoPA(a-13:0/0:0); catalysed by Glycerol-3-phosphate acyltransferase
3. LysoPA(a-13:0/0:0) + Isohexadecanoyl-CoA => PA(a-13:0/i-16:0) + Coenzyme A; catalysed by 1-Acyl-sn-glycerol-3-phosphate acyltransferase epsilon
4. Cytidine triphosphate + PA(a-13:0/i-16:0) => Pyrophosphate + CDP-DG(a-13:0/i-16:0); catalysed by Phosphatidate cytidylyltransferase 2
5. CDP-DG(a-13:0/i-16:0) + Glycerol 3-phosphate => PGP(a-13:0/i-16:0) + Cytidine monophosphate; catalysed by CDP-diacylglycerol--glycerol-3-phosphate 3-phosphatidyltransferase, mitochondrial

Proteins
Glycerol-3-phosphate dehydrogenase [NAD(+)], cytoplasmic (GPD1, Q5EA88); Glycerol-3-phosphate dehydrogenase [NAD(+)], cytoplasmic (GPD1, Q2HJE6); Phosphatidate cytidylyltransferase 2 (CDS2, A0JNC1); CDP-diacylglycerol--glycerol-3-phosphate 3-phosphatidyltransferase, mitochondrial (PGS1, Q2KJ28); Glycerol-3-phosphate acyltransferase; 1-Acyl-sn-glycerol-3-phosphate acyltransferase epsilon; Phosphatidylglycerophosphatase and protein-tyrosine phosphatase 1; Cardiolipin synthase

Genes in the diagram
GPAM, AGPAT4, PTPMT1, CRLS1

Metabolites
Anteisotridecanoyl-CoA; CDP-DG(a-13:0/i-16:0); CDP-DG(i-17:0/a-13:0); Coenzyme A; Cytidine monophosphate; Cytidine triphosphate; Dihydroxyacetone phosphate; Glycerol 3-phosphate; Hydrogen Ion; Isohexadecanoyl-CoA; LysoPA(a-13:0/0:0); NAD; NADH; PA(a-13:0/i-16:0); PG(16:0/16:0); PGP(a-13:0/i-16:0); Phosphate; Pyrophosphate; Water

Summary
Cardiolipin (CL) is an important component of the inner mitochondrial membrane where it constitutes about 20% of the total lipid composition. It is essential for the optimal function of numerous enzymes that are involved in mitochondrial energy metabolism (Wikipedia). Cardiolipin biosynthesis occurs mainly in the mitochondria, but there also exists an alternative synthesis route for CDP-diacylglycerol that takes place in the endoplasmic reticulum. This second route may supplement this pathway. All membrane-localized enzymes are coloured dark green in the image. First, dihydroxyacetone phosphate (or glycerone phosphate) from glycolysis is used by the cytosolic enzyme glycerol-3-phosphate dehydrogenase [NAD(+)] to synthesize sn-glycerol 3-phosphate. Second, the mitochondrial outer membrane enzyme glycerol-3-phosphate acyltransferase esterifies an acyl-group to the sn-1 position of sn-glycerol 3-phosphate to form 1-acyl-sn-glycerol 3-phosphate (lysophosphatidic acid or LPA). Third, the enzyme 1-acyl-sn-glycerol-3-phosphate acyltransferase converts LPA into phosphatidic acid (PA or 1,2-diacyl-sn-glycerol 3-phosphate) by esterifying an acyl-group to the sn-2 position of the glycerol backbone. PA is then transferred to the inner mitochondrial membrane to continue cardiolipin synthesis. Fourth, magnesium-dependent phosphatidate cytidylyltransferase catalyzes the conversion of PA into CDP-diacylglycerol. Fifth, CDP-diacylglycerol--glycerol-3-phosphate 3-phosphatidyltransferase synthesizes phosphatidylglycerophosphate (PGP). Sixth, phosphatidylglycerophosphatase and protein-tyrosine phosphatase dephosphorylates PGP to form phosphatidylglycerol (PG). Last, cardiolipin synthase catalyzes the synthesis of cardiolipin by transferring a phosphatidyl group from a second CDP-diacylglycerol to PG. It requires a divalent metal cation cofactor.